Degradation of aromatic compounds - Winslowiella toletana
KEGG pathway eto01220
Organism: Winslowiella toletana (Prokaryotes > Bacteria > Enterobacteria > Winslowiella)
The steps and any description are KEGG's general ones. This genome's genes are matched to them by orthology.
Class: Pathway map

Microorganisms are known to be capable of degrading diverse chemical substances including man-made chemicals in the environment that are mostly aromatic compounds. This diagram illustrates combination patterns of reaction modules for biodegradation of aromatic compounds, consisting of three main types of ring dihydroxylation modules, followed by meta- or ortho-cleavage modules, together with an optional preprocessing module for converting methyl group to carboxyl group on the aromatic ring.

## Reactions
  Acetaldehyde => Acetyl-CoA. Acetaldehyde + CoA + NAD+ <=> Acetyl-CoA + NADH + H+ (R00228, EC 1.2.1.10). Catalysed by acetaldehyde dehydrogenase / alcohol dehydrogenase: adhE (RIN69_12675).
  trans-Cinnamate => cis-3-(3-Carboxyethenyl)-3,5-cyclohexadiene-1,2-diol. trans-Cinnamate + Oxygen + NADH + H+ <=> cis-3-(3-Carboxyethenyl)-3,5-cyclohexadiene-1,2-diol + NAD+ (R06783, EC 1.14.12.19). Catalysed by 3-phenylpropionate/trans-cinnamate dioxygenase ferredoxin reductase component: RIN69_18405.
  3-Carboxy-cis,cis-muconate => 2-Carboxy-2,5-dihydro-5-oxofuran-2-acetate. 2-Carboxy-2,5-dihydro-5-oxofuran-2-acetate <=> 3-Carboxy-cis,cis-muconate (R03307, EC 5.5.1.2). Catalysed by 3-carboxy-cis,cis-muconate cycloisomerase: RIN69_13540.
  Phenol => 4-Hydroxybenzoate. 4-Hydroxybenzoate <=> Phenol + CO2 (R01238, EC 4.1.1.61). Catalysed by flavin prenyltransferase: RIN69_15660.
  4-Hydroxyphenylacetate => 3,4-Dihydroxyphenylacetate. 4-Hydroxyphenylacetate + Oxygen + NADH + H+ <=> 3,4-Dihydroxyphenylacetate + NAD+ + H2O (R02698, EC 1.14.14.9). Catalysed by 4-hydroxyphenylacetate 3-monooxygenase: RIN69_13115.
  Phenylpropanoate => cis-3-(Carboxy-ethyl)-3,5-cyclo-hexadiene-1,2-diol. Phenylpropanoate + Oxygen + NADH + H+ <=> cis-3-(Carboxy-ethyl)-3,5-cyclo-hexadiene-1,2-diol + NAD+ (R06782, EC 1.14.12.19). Catalysed by 3-phenylpropionate/trans-cinnamate dioxygenase ferredoxin reductase component: RIN69_18405.
  1-Hydroxymethylnaphthalene => 1-Naphthaldehyde. 1-Hydroxymethylnaphthalene + NAD+ <=> 1-Naphthaldehyde + NADH + H+ (R06917, EC 1.1.1.1). Catalysed by S-(hydroxymethyl)glutathione dehydrogenase / alcohol dehydrogenase: RIN69_15085; acetaldehyde dehydrogenase / alcohol dehydrogenase: adhE.
  (2-Naphthyl)methanol => 2-Naphthaldehyde. (2-Naphthyl)methanol + NAD+ <=> 2-Naphthaldehyde + NADH + H+ (R06927, EC 1.1.1.1). Catalysed by S-(hydroxymethyl)glutathione dehydrogenase / alcohol dehydrogenase: RIN69_15085; acetaldehyde dehydrogenase / alcohol dehydrogenase: adhE.
